Threonine and Lysine Metabolism in Lactobacillus pontis DSM 8475
Subsystem of EMBL GEMs Lactobacillus pontis DSM 8475, a genome-scale metabolic model of Lactobacillus pontis DSM 8475. It holds 10 reactions and 9 genes.
The model file names no subsystems; reactions are grouped by the subsystem or pathway that their identifiers have in BiGG, VMH, KEGG or MetaCyc, so a group may be only a fragment of its pathway.

reaction | equation | compartment | EC | gene rule | PMID
ASPK: Aspartate kinase | L-Aspartate + ATP ⇌ 4-Phospho-L-aspartate + ADP | cytosol | 2.7.2.4 | LP475_RS03235 [WP_057808142_1] | -
ASAD: Aspartate-semialdehyde dehydrogenase | L-Aspartate 4-semialdehyde + NADP+ + Phosphate ⇌ 4-Phospho-L-aspartate + H+ + NADPH | cytosol | 1.2.1.11 | LP475_RS03265 [WP_057808151_1] | -
HSDy: Homoserine dehydrogenase (NADPH) | L-Homoserine + NADP+ ⇌ L-Aspartate 4-semialdehyde + H+ + NADPH | cytosol | 1.1.1.3 | - | -
DHDPS: Dihydrodipicolinate synthase | L-Aspartate 4-semialdehyde + Pyruvate → 2,3-Dihydrodipicolinate + H+ + 2 H2O | cytosol | - | dapA [WP_057808149_1] | -
DHDPRy: Dihydrodipicolinate reductase (NADPH) | 2,3-Dihydrodipicolinate + H+ + NADPH → NADP+ + 2,3,4,5-Tetrahydrodipicolinate | cytosol | 1.3.1.26 | dapB [WP_057808150_1] | -
THDPS: Tetrahydrodipicolinate succinylase | H2O + Succinyl-CoA + 2,3,4,5-Tetrahydrodipicolinate → CoA + N-Succinyl-2-L-amino-6-oxoheptanedioate | cytosol | 2.3.1.117 | - | -
SDPTA: Succinyldiaminopimelate transaminase | 2-Oxoglutarate + N-Succinyl-LL-2,6-diaminoheptanedioate ⇌ L-Glutamate + N-Succinyl-2-L-amino-6-oxoheptanedioate | cytosol | 2.6.1.17 | - | -
SDPDS: Succinyl-diaminopimelate desuccinylase | H2O + N-Succinyl-LL-2,6-diaminoheptanedioate → LL-2,6-Diaminoheptanedioate + Succinate | cytosol | 3.5.1.18 | LP475_RS07095 [WP_057805545_1] or LP475_RS01025 [WP_057806541_1] or pepV [WP_057807577_1] | -
DAPE: Diaminopimelate epimerase | LL-2,6-Diaminoheptanedioate ⇌ Meso-2,6-Diaminoheptanedioate | cytosol | 5.1.1.7 | dapF [WP_057808140_1] | -
DAPDC: Diaminopimelate decarboxylase | Meso-2,6-Diaminoheptanedioate + H+ → CO2 + L-Lysine | cytosol | 4.1.1.20 | lysA [WP_057808144_1] | -

Genes: LP475_RS03265, LP475_RS03235, lysA, dapF, dapB, dapA, LP475_RS07095, LP475_RS01025, pepV